Respiration in Helicobacter pylori A45
Subsystem of AGORA2 Helicobacter pylori A45, a genome-scale metabolic model of Helicobacter pylori A45, version 2.01. It holds 6 reactions and 6 genes.
Reactions are grouped by the subsystem they have in other AGORA2 strains.

1. ATP synthase (four protons for one ATP), periplasmatic (ATPS4pp)
   ADP [cytoplasm] + 4 H+ [periplasm] + phosphate [cytoplasm] -> ATP [cytoplasm] + H2O [cytoplasm] + 3 H+ [cytoplasm]

2. cytochrome-c oxidase (2 protons) (CYO1b), EC 1.9.3.1
   2 Ferrocytochrome C + 2 H+ + 0.5 O2 -> 2 Ferricytochrome c + H2O  (cytoplasm)
   Genes: C528_RS11215 or C528_RS11220 or C528_RS11225 or C528_RS11230

3. Cytochrome oxidase, proton pump (Menaquinol), periplasmatic (CYOmqpp)
   4 H+ [cytoplasm] + Menaquinol 8 [cytoplasm] + 0.5 O2 [cytoplasm] -> H2O [cytoplasm] + 4 H+ [periplasm] + Menaquinone 8 [cytoplasm]

4. Fe2 NAD oxidoreductase (FE2DH)
   2 Fe2+ + H+ + NAD+ <-> 2 Fe3+ + NADH  (cytoplasm)
   Genes: C528_RS16185

5. flavin reductase (NAD) (FLVRx), EC 1.5.1.36, 1.5.1.41
   H+ + NADH + Riboflavin -> NAD+ + Reduced riboflavin  (cytoplasm)
   Genes: C528_RS10345

6. NADH dehydrogenase (ubiquinone-8 & 3.5 protons), periplasmatic (NADH6pp)
   4.5 H+ [cytoplasm] + NADH [cytoplasm] + Ubiquinone-8 [cytoplasm] -> 3.5 H+ [periplasm] + NAD+ [cytoplasm] + Ubiquinol-8 [cytoplasm]

Genes: C528_RS11215, C528_RS11220, C528_RS11225, C528_RS11230, C528_RS16185, C528_RS10345